AGORA2 Escherichia coli P0302308 5: Transport, periplasmatic (part 5 of 6)
Organism: Escherichia coli P0302308 5
1140 reactions.

- Menaquinone 8 [extracellular space] <-> Menaquinone 8 [periplasm]. Menaquinone 8 diffusion extracellular to periplasm, no gene assigned.
- Mn2+ [extracellular space] <-> Mn2+ [periplasm]. Mn2+ diffusion extracellular to periplasm, no gene assigned.
- H+ [periplasm] + Mn2+ [periplasm] -> H+ [cytosol] + Mn2+ [cytosol]. manganese transport in via proton symport, periplasmatic, no gene assigned.
- D-Mannitol [extracellular space] <-> D-Mannitol [periplasm]. D-Mannitol diffusion extracellular to periplasm, no gene assigned.
- D-Mannitol [periplasm] + Phosphoenolpyruvate [cytosol] -> D-Mannitol 1-phosphate [cytosol] + Pyruvate [cytosol]. mannitol transport via PEP:Pyr PTS, periplasmatic, no gene assigned.
- 3-(n-Morpholino)Propanesulfonic Acid [extracellular space] <-> 3-(n-Morpholino)Propanesulfonic Acid [periplasm]. 3-(n-Morpholino)Propanesulfonic Acid diffusion extracellular to periplasm, no gene assigned.
- ATP [cytosol] + H2O [cytosol] + 3-(n-Morpholino)Propanesulfonic Acid [periplasm] -> ADP [cytosol] + H+ [cytosol] + 3-(n-Morpholino)Propanesulfonic Acid [cytosol] + phosphate [cytosol]. MOPS transport via ABC system, periplasmatic, no gene assigned.
- Menaquinone 7 [cytosol] -> Menaquinone 7 [periplasm]. Menaquinone 7 secretion, periplasmatic, no gene assigned.
- Menaquinone 7 [extracellular space] <-> Menaquinone 7 [periplasm]. Menaquinone 7 diffusion extracellular to periplasm, no gene assigned.
- Morphine 3-Glucuronide [extracellular space] <-> Morphine 3-Glucuronide [periplasm]. Morphine 3-Glucuronide diffusion extracellular to periplasm, no gene assigned.
- H+ [periplasm] + Morphine 3-Glucuronide [periplasm] -> H+ [cytosol] + Morphine 3-Glucuronide [cytosol]. Glucuronate transport in via proton symport Morphine 3-Glucuronide, periplasmatic, no gene assigned.
- Morphine 6-Glucuronide [extracellular space] <-> Morphine 6-Glucuronide [periplasm]. Morphine 6-Glucuronide diffusion extracellular to periplasm, no gene assigned.
- H+ [periplasm] + Morphine 6-Glucuronide [periplasm] -> H+ [cytosol] + Morphine 6-Glucuronide [cytosol]. Glucuronate transport in via proton symport Morphine 6-Glucuronide, periplasmatic, no gene assigned.
- Morphine [cytosol] -> Morphine [periplasm]. beta-glucuronidase reaction product export Morphine, periplasmatic, no gene assigned.
- Morphine [extracellular space] <-> Morphine [periplasm]. Morphine diffusion extracellular to periplasm, no gene assigned.
- methanesulfonate [extracellular space] <-> methanesulfonate [periplasm]. methanesulfonate diffusion extracellular to periplasm, no gene assigned.
- ATP [cytosol] + H2O [cytosol] + methanesulfonate [periplasm] -> ADP [cytosol] + H+ [cytosol] + methanesulfonate [cytosol] + phosphate [cytosol]. methanesulfonate transport via ABC system (periplasm), periplasmatic, no gene assigned.
- 5-Methyltetrahydrofolate [cytosol] -> 5-Methyltetrahydrofolate [periplasm]. Transport of Thf, Extracellular , periplasmatic, no gene assigned.
- Metronidazole Beta-D-Glucuronide [extracellular space] <-> Metronidazole Beta-D-Glucuronide [periplasm]. Metronidazole Beta-D-Glucuronide diffusion extracellular to periplasm, no gene assigned.
- H+ [periplasm] + Metronidazole Beta-D-Glucuronide [periplasm] -> H+ [cytosol] + Metronidazole Beta-D-Glucuronide [cytosol]. Glucuronate transport in via proton symport Metronidazole Beta-D-Glucuronide, periplasmatic, no gene assigned.
- Metronidazole [cytosol] -> Metronidazole [periplasm]. beta-glucuronidase reaction product export Metronidazole, periplasmatic, no gene assigned.
- Metronidazole [extracellular space] <-> Metronidazole [periplasm]. Metronidazole diffusion extracellular to periplasm, no gene assigned.
- Sodium [extracellular space] <-> Sodium [periplasm]. Sodium diffusion extracellular to periplasm, no gene assigned.
- H+ [cytosol] + Nicotinate [cytosol] <-> H+ [periplasm] + Nicotinate [periplasm]. Nicotinic acid transport by proton symport reversible, periplasmatic, no gene assigned.
- Nicotinate [extracellular space] <-> Nicotinate [periplasm]. Nicotinate diffusion extracellular to periplasm, no gene assigned.
- H+ [periplasm] + Sodium [cytosol] <-> H+ [cytosol] + Sodium [periplasm]. Sodium Proton Antiporter (H:Na Is 1:1), periplasmatic, no gene assigned.
- H+ [cytosol] + Nicotinamide [cytosol] <-> H+ [periplasm] + Nicotinamide [periplasm]. Nicotinamide transport by proton symport reversible, periplasmatic, no gene assigned.
- Nicotinamide [extracellular space] <-> Nicotinamide [periplasm]. Nicotinamide diffusion extracellular to periplasm, no gene assigned.
- Nitrosochloramphenicol [extracellular space] <-> Nitrosochloramphenicol [periplasm]. Nitrosochloramphenicol diffusion extracellular to periplasm, no gene assigned.
- Ammonium [periplasm] <-> Ammonium [cytosol]. Transport of Ammonium ion, periplasmatic, no gene assigned.
- Ammonium [extracellular space] <-> Ammonium [periplasm]. Ammonium diffusion extracellular to periplasm, no gene assigned.
- NMN [extracellular space] <-> NMN [periplasm]. NMN diffusion extracellular to periplasm, no gene assigned.
- NMN [periplasm] -> NMN [cytosol]. NMN permease, periplasmatic, no gene assigned.
- Nitrite [extracellular space] <-> Nitrite [periplasm]. Nitrite diffusion extracellular to periplasm, no gene assigned.
- H+ [periplasm] + Nitrite [periplasm] -> H+ [cytosol] + Nitrite [cytosol]. nitrite transport in via proton symport, irreversible, periplasmatic, no gene assigned.
- Nitrite [cytosol] + Nitrate [periplasm] -> Nitrite [periplasm] + Nitrate [cytosol]. nitrate transport in via nitrite antiport, periplasmatic, no gene assigned.
- Nitrate [extracellular space] <-> Nitrate [periplasm]. Nitrate diffusion extracellular to periplasm, no gene assigned.
- ATP [cytosol] + H2O [cytosol] + Nitrate [periplasm] -> ADP [cytosol] + H+ [cytosol] + Nitrate [cytosol] + phosphate [cytosol]. nitrate transport via ABC system, periplasmatic (EC 3.6.3.26), no gene assigned.
- Nisoldipine (M5) Glucuronide [extracellular space] <-> Nisoldipine (M5) Glucuronide [periplasm]. Nisoldipine (M5) Glucuronide diffusion extracellular to periplasm, no gene assigned.
- H+ [periplasm] + Nisoldipine (M5) Glucuronide [periplasm] -> H+ [cytosol] + Nisoldipine (M5) Glucuronide [cytosol]. Glucuronate transport in via proton symport Nisoldipine (M5) Glucuronide, periplasmatic, no gene assigned.
- Nisoldipine (M5) [cytosol] -> Nisoldipine (M5) [periplasm]. beta-glucuronidase reaction product export Nisoldipine (M5), periplasmatic, no gene assigned.
- Nisoldipine (M5) [extracellular space] <-> Nisoldipine (M5) [periplasm]. Nisoldipine (M5) diffusion extracellular to periplasm, no gene assigned.
- Norverapamil Glucuronide [extracellular space] <-> Norverapamil Glucuronide [periplasm]. Norverapamil Glucuronide diffusion extracellular to periplasm, no gene assigned.
- H+ [periplasm] + Norverapamil Glucuronide [periplasm] -> H+ [cytosol] + Norverapamil Glucuronide [cytosol]. Glucuronate transport in via proton symport Norverapamil Glucuronide, periplasmatic, no gene assigned.
- Norverapamil [extracellular space] <-> Norverapamil [periplasm]. Norverapamil diffusion extracellular to periplasm, no gene assigned.
- Nitrazepam, Benzalin, Neozepam [extracellular space] <-> Nitrazepam, Benzalin, Neozepam [periplasm]. Nitrazepam, Benzalin, Neozepam diffusion extracellular to periplasm, no gene assigned.
- N-Hydroxylated Phenacetin Glucuronide [extracellular space] <-> N-Hydroxylated Phenacetin Glucuronide [periplasm]. N-Hydroxylated Phenacetin Glucuronide diffusion extracellular to periplasm, no gene assigned.
- N-Hydroxylated Phenacetin Glucuronide [periplasm] + H+ [periplasm] -> N-Hydroxylated Phenacetin Glucuronide [cytosol] + H+ [cytosol]. Glucuronate transport in via proton symport N-Hydroxylated Phenacetin Glucuronide, periplasmatic, no gene assigned.
- N-Hydroxylated Phenacetin [cytosol] -> N-Hydroxylated Phenacetin [periplasm]. beta-glucuronidase reaction product export N-Hydroxylated Phenacetin, periplasmatic, no gene assigned.
- N-Hydroxylated Phenacetin [extracellular space] <-> N-Hydroxylated Phenacetin [periplasm]. N-Hydroxylated Phenacetin diffusion extracellular to periplasm, no gene assigned.
- O2 [periplasm] -> O2 [cytosol]. O2 transport in via diffusion, periplasmatic, no gene assigned.
- O2 [extracellular space] <-> O2 [periplasm]. O2 diffusion extracellular to periplasm, no gene assigned.
- octadecanoate (n-C18:0) [extracellular space] <-> octadecanoate (n-C18:0) [periplasm]. octadecanoate (n-C18:0) diffusion extracellular to periplasm, no gene assigned.
- H+ [periplasm] + octadecanoate (n-C18:0) [periplasm] -> H+ [cytosol] + octadecanoate (n-C18:0) [cytosol]. Octadecanoate transport via proton symport, periplasmatic, no gene assigned.
- O-Desmethylepigalantamine Glucuronide [extracellular space] <-> O-Desmethylepigalantamine Glucuronide [periplasm]. O-Desmethylepigalantamine Glucuronide diffusion extracellular to periplasm, no gene assigned.
- H+ [periplasm] + O-Desmethylepigalantamine Glucuronide [periplasm] -> H+ [cytosol] + O-Desmethylepigalantamine Glucuronide [cytosol]. Glucuronate transport in via proton symport O-Desmethylepigalantamine Glucuronide, periplasmatic, no gene assigned.
- O-Desmethylepigalantamine [cytosol] -> O-Desmethylepigalantamine [periplasm]. beta-glucuronidase reaction product export O-Desmethylepigalantamine, periplasmatic, no gene assigned.
- O-Desmethylepigalantamine [extracellular space] <-> O-Desmethylepigalantamine [periplasm]. O-Desmethylepigalantamine diffusion extracellular to periplasm, no gene assigned.
- O-Desmethylgalantamine Glucuronide [extracellular space] <-> O-Desmethylgalantamine Glucuronide [periplasm]. O-Desmethylgalantamine Glucuronide diffusion extracellular to periplasm, no gene assigned.
- H+ [periplasm] + O-Desmethylgalantamine Glucuronide [periplasm] -> H+ [cytosol] + O-Desmethylgalantamine Glucuronide [cytosol]. Glucuronate transport in via proton symport O-Desmethylgalantamine Glucuronide, periplasmatic, no gene assigned.
- O-Desmethylgalantamine [cytosol] -> O-Desmethylgalantamine [periplasm]. beta-glucuronidase reaction product export O-Desmethylgalantamine, periplasmatic, no gene assigned.
- O-Desmethylgalantamine [extracellular space] <-> O-Desmethylgalantamine [periplasm]. O-Desmethylgalantamine diffusion extracellular to periplasm, no gene assigned.
- Etravarine Monohydroxylated Glucuronide (M7) [extracellular space] <-> Etravarine Monohydroxylated Glucuronide (M7) [periplasm]. Etravarine Monohydroxylated Glucuronide (M7) diffusion extracellular to periplasm, no gene assigned.
- H+ [periplasm] + Etravarine Monohydroxylated Glucuronide (M7) [periplasm] -> H+ [cytosol] + Etravarine Monohydroxylated Glucuronide (M7) [cytosol]. Glucuronate transport in via proton symport Etravarine Monohydroxylated Glucuronide (M7), periplasmatic, no gene assigned.
- Etravarine Monohydroxylated (M1, M2, M3) [cytosol] -> Etravarine Monohydroxylated (M1, M2, M3) [periplasm]. beta-glucuronidase reaction product export Etravarine Monohydroxylated (M1  M2  M3), periplasmatic, no gene assigned.
- Etravarine Monohydroxylated (M1, M2, M3) [extracellular space] <-> Etravarine Monohydroxylated (M1, M2, M3) [periplasm]. Etravarine Monohydroxylated (M1, M2, M3) diffusion extracellular to periplasm, no gene assigned.
- Phenobarbital O-Glucuronide [extracellular space] <-> Phenobarbital O-Glucuronide [periplasm]. Phenobarbital O-Glucuronide diffusion extracellular to periplasm, no gene assigned.
- H+ [periplasm] + Phenobarbital O-Glucuronide [periplasm] -> H+ [cytosol] + Phenobarbital O-Glucuronide [cytosol]. Glucuronate transport in via proton symport Phenobarbital O-Glucuronide, periplasmatic, no gene assigned.
- P-Hydroxyphenobarbital [cytosol] -> P-Hydroxyphenobarbital [periplasm]. beta-glucuronidase reaction product export P-Hydroxyphenobarbital, periplasmatic, no gene assigned.
- P-Hydroxyphenobarbital [extracellular space] <-> P-Hydroxyphenobarbital [periplasm]. P-Hydroxyphenobarbital diffusion extracellular to periplasm, no gene assigned.
- phenylacetate [extracellular space] <-> phenylacetate [periplasm]. phenylacetate diffusion extracellular to periplasm, no gene assigned.
- H+ [periplasm] + phenylacetate [periplasm] <-> H+ [cytosol] + phenylacetate [cytosol]. phenylacetate transport in via proton symporter, periplasmatic, no gene assigned.
- Lead [extracellular space] <-> Lead [periplasm]. Lead diffusion extracellular to periplasm, no gene assigned.
- ATP [cytosol] + H2O [cytosol] + Lead [cytosol] -> ADP [cytosol] + H+ [cytosol] + Lead [periplasm] + phosphate [cytosol]. Lead (Pb+2) ABC transporter, periplasmatic, no gene assigned.
- p-Cresol [extracellular space] <-> p-Cresol [periplasm]. p-Cresol diffusion extracellular to periplasm, no gene assigned.
- H+ [periplasm] + p-Cresol [periplasm] <-> H+ [cytosol] + p-Cresol [cytosol]. p-cresol transport via proton symport, periplasmatic, no gene assigned.
- Protoheme [extracellular space] <-> Protoheme [periplasm]. Protoheme diffusion extracellular to periplasm, no gene assigned.
- ATP [cytosol] + H2O [cytosol] + Protoheme [periplasm] -> ADP [cytosol] + H+ [cytosol] + Protoheme [cytosol] + phosphate [cytosol]. Heme transport via ABC system, periplasmatic, no gene assigned.
- L-phenylalanine [extracellular space] <-> L-phenylalanine [periplasm]. L-phenylalanine diffusion extracellular to periplasm, no gene assigned.
- H+ [periplasm] + L-phenylalanine [periplasm] -> H+ [cytosol] + L-phenylalanine [cytosol]. L-phenylalanine transport via proton symport, periplasmatic, no gene assigned.
- L-phenylalanine [periplasm] <-> L-phenylalanine [cytosol]. Transport of L-Phenylalanine  via Diffusion, periplasmatic, no gene assigned.
- 3-(3-Hydroxyphenyl)Propionate Glucuronide [extracellular space] <-> 3-(3-Hydroxyphenyl)Propionate Glucuronide [periplasm]. 3-(3-Hydroxyphenyl)Propionate Glucuronide diffusion extracellular to periplasm, no gene assigned.
- H+ [periplasm] + 3-(3-Hydroxyphenyl)Propionate Glucuronide [periplasm] -> H+ [cytosol] + 3-(3-Hydroxyphenyl)Propionate Glucuronide [cytosol]. Glucuronate transport in via proton symport 3-(3-Hydroxyphenyl)Propionate Glucuronide, periplasmatic, no gene assigned.
- p-hydroxyphenylpropionic acid [cytosol] -> p-hydroxyphenylpropionic acid [periplasm]. beta-glucuronidase reaction product export 3-(3-hydroxyphenyl)propionate, periplasmatic, no gene assigned.
- p-hydroxyphenylpropionic acid [extracellular space] <-> p-hydroxyphenylpropionic acid [periplasm]. p-hydroxyphenylpropionic acid diffusion extracellular to periplasm, no gene assigned.
- Phenacetin Glucuronide [extracellular space] <-> Phenacetin Glucuronide [periplasm]. Phenacetin Glucuronide diffusion extracellular to periplasm, no gene assigned.
- H+ [periplasm] + Phenacetin Glucuronide [periplasm] -> H+ [cytosol] + Phenacetin Glucuronide [cytosol]. Glucuronate transport in via proton symport Phenacetin Glucuronide, periplasmatic, no gene assigned.
- Pimelate [extracellular space] <-> Pimelate [periplasm]. Pimelate diffusion extracellular to periplasm, no gene assigned.
- Pimelate [periplasm] <-> Pimelate [cytosol]. pimelate transport via diffusion, reversible, periplasmatic, no gene assigned.
- ATP [cytosol] + H2O [cytosol] + phosphate [periplasm] -> ADP [cytosol] + H+ [cytosol] + 2 phosphate [cytosol]. phosphate transport via ABC system, periplasmatic, no gene assigned.
- H+ [periplasm] + phosphate [periplasm] -> H+ [cytosol] + phosphate [cytosol]. PIt6b irreversible, periplasmatic, no gene assigned.
- 3 Sodium [periplasm] + phosphate [periplasm] -> 3 Sodium [cytosol] + phosphate [cytosol]. PIt7ir, periplasmatic, no gene assigned.
- phosphate [extracellular space] <-> phosphate [periplasm]. hydrogenphosphate diffusion extracellular to periplasm, no gene assigned.
- (R)-Pantothenate [extracellular space] <-> (R)-Pantothenate [periplasm]. (R)-Pantothenate diffusion extracellular to periplasm, no gene assigned.
- Sodium [periplasm] + (R)-Pantothenate [periplasm] -> Sodium [cytosol] + (R)-Pantothenate [cytosol]. Pantothenate sodium symporter, periplasmatic, no gene assigned.
- H+ [cytosol] + Propionate [cytosol] <-> H+ [periplasm] + Propionate [periplasm]. Propionate transport via proton symport reversible, periplasmatic, no gene assigned.
- Propionate [extracellular space] <-> Propionate [periplasm]. propionate diffusion extracellular to periplasm, no gene assigned.
- H+ [cytosol] + Diphosphate [cytosol] -> H+ [periplasm] + Diphosphate [periplasm]. Diphosphate export via proton symport, periplasmatic, no gene assigned.
- Diphosphate [extracellular space] <-> Diphosphate [periplasm]. Diphosphate diffusion extracellular to periplasm, no gene assigned.
- Phenylpropanoate [extracellular space] <-> Phenylpropanoate [periplasm]. Phenylpropanoate diffusion extracellular to periplasm, no gene assigned.
- H+ [periplasm] + Phenylpropanoate [periplasm] <-> H+ [cytosol] + Phenylpropanoate [cytosol]. 3-phenylpropionate transport via proton symport, reversible, periplasmatic, no gene assigned.
- Probenecid Acyl Beta-D-Glucuronide [extracellular space] <-> Probenecid Acyl Beta-D-Glucuronide [periplasm]. Probenecid Acyl Beta-D-Glucuronide diffusion extracellular to periplasm, no gene assigned.
- H+ [periplasm] + Probenecid Acyl Beta-D-Glucuronide [periplasm] -> H+ [cytosol] + Probenecid Acyl Beta-D-Glucuronide [cytosol]. Glucuronate transport in via proton symport Probenecid Acyl Beta-D-Glucuronide, periplasmatic, no gene assigned.
- Probenecid [cytosol] -> Probenecid [periplasm]. beta-glucuronidase reaction product export Probenecid, periplasmatic, no gene assigned.
- Probenecid [extracellular space] <-> Probenecid [periplasm]. Probenecid diffusion extracellular to periplasm, no gene assigned.
- Prontosil Glucuronide [extracellular space] <-> Prontosil Glucuronide [periplasm]. Prontosil Glucuronide diffusion extracellular to periplasm, no gene assigned.
- H+ [periplasm] + Prontosil Glucuronide [periplasm] -> H+ [cytosol] + Prontosil Glucuronide [cytosol]. Glucuronate transport in via proton symport Prontosil Glucuronide, periplasmatic, no gene assigned.
- Prontosil [cytosol] -> Prontosil [periplasm]. beta-glucuronidase reaction product export Prontosil, periplasmatic, no gene assigned.
- Prontosil [extracellular space] <-> Prontosil [periplasm]. Prontosil diffusion extracellular to periplasm, no gene assigned.
- Propranolol Glucuronide [extracellular space] <-> Propranolol Glucuronide [periplasm]. Propranolol Glucuronide diffusion extracellular to periplasm, no gene assigned.
- H+ [periplasm] + Propranolol Glucuronide [periplasm] -> H+ [cytosol] + Propranolol Glucuronide [cytosol]. Glucuronate transport in via proton symport Propranolol Glucuronide, periplasmatic, no gene assigned.
- Propranolol [cytosol] -> Propranolol [periplasm]. beta-glucuronidase reaction product export Propranolol, periplasmatic, no gene assigned.
- Propranolol [extracellular space] <-> Propranolol [periplasm]. Propranolol diffusion extracellular to periplasm, no gene assigned.
- L-proline [extracellular space] <-> L-proline [periplasm]. L-proline diffusion extracellular to periplasm, no gene assigned.
- L-proline [periplasm] <-> L-proline [cytosol]. Transport of Proline via Pat4, periplasmatic, no gene assigned.
- ATP [cytosol] + H2O [cytosol] + L-proline [periplasm] -> ADP [cytosol] + H+ [cytosol] + phosphate [cytosol] + L-proline [cytosol]. L-proline transport via ABC system, periplasmatic, no gene assigned.
- H+ [periplasm] + L-proline [periplasm] -> H+ [cytosol] + L-proline [cytosol]. L proline transport in via proton symport, periplasmatic, no gene assigned.
- Sodium [periplasm] + L-proline [periplasm] -> Sodium [cytosol] + L-proline [cytosol]. Na+/Proline-L Symporter, periplasmatic, no gene assigned.
- Paroxetine Mii Glucuronide [extracellular space] <-> Paroxetine Mii Glucuronide [periplasm]. Paroxetine Mii Glucuronide diffusion extracellular to periplasm, no gene assigned.
- H+ [periplasm] + Paroxetine Mii Glucuronide [periplasm] -> H+ [cytosol] + Paroxetine Mii Glucuronide [cytosol]. Glucuronate transport in via proton symport Paroxetine Mii Glucuronide, periplasmatic, no gene assigned.
- Paroxetine Mii [cytosol] -> Paroxetine Mii [periplasm]. beta-glucuronidase reaction product export Paroxetine Mii, periplasmatic, no gene assigned.
- Paroxetine Mii [extracellular space] <-> Paroxetine Mii [periplasm]. Paroxetine Mii diffusion extracellular to periplasm, no gene assigned.
- Paroxetine Mi Glucuronide [extracellular space] <-> Paroxetine Mi Glucuronide [periplasm]. Paroxetine Mi Glucuronide diffusion extracellular to periplasm, no gene assigned.
- H+ [periplasm] + Paroxetine Mi Glucuronide [periplasm] -> H+ [cytosol] + Paroxetine Mi Glucuronide [cytosol]. Glucuronate transport in via proton symport Paroxetine Mi Glucuronide, periplasmatic, no gene assigned.
- Paroxetine Mi [cytosol] -> Paroxetine Mi [periplasm]. beta-glucuronidase reaction product export Paroxetine Mi, periplasmatic, no gene assigned.
- Paroxetine Mi [extracellular space] <-> Paroxetine Mi [periplasm]. Paroxetine Mi diffusion extracellular to periplasm, no gene assigned.
- pitavastatin-glucuronide [extracellular space] <-> pitavastatin-glucuronide [periplasm]. pitavastatin-glucuronide diffusion extracellular to periplasm, no gene assigned.
- H+ [periplasm] + pitavastatin-glucuronide [periplasm] -> H+ [cytosol] + pitavastatin-glucuronide [cytosol]. Glucuronate transport in via proton symport pitavastatin-glucuronide, periplasmatic, no gene assigned.
- pitavastatin [cytosol] -> pitavastatin [periplasm]. beta-glucuronidase reaction product export pitavastatin, periplasmatic, no gene assigned.
- pitavastatin [extracellular space] <-> pitavastatin [periplasm]. pitavastatin diffusion extracellular to periplasm, no gene assigned.
- pravastatin glucuronide [extracellular space] <-> pravastatin glucuronide [periplasm]. pravastatin glucuronide diffusion extracellular to periplasm, no gene assigned.
- H+ [periplasm] + pravastatin glucuronide [periplasm] -> H+ [cytosol] + pravastatin glucuronide [cytosol]. Glucuronate transport in via proton symport pravastatin glucuronide, periplasmatic, no gene assigned.
- pravastatin [cytosol] -> pravastatin [periplasm]. beta-glucuronidase reaction product export pravastatin, periplasmatic, no gene assigned.
- pravastatin [extracellular space] <-> pravastatin [periplasm]. pravastatin diffusion extracellular to periplasm, no gene assigned.
- Pyridoxamine [extracellular space] <-> Pyridoxamine [periplasm]. Pyridoxamine diffusion extracellular to periplasm, no gene assigned.
- ATP [cytosol] + H2O [cytosol] + Pyridoxamine [periplasm] -> ADP [cytosol] + H+ [cytosol] + phosphate [cytosol] + Pyridoxamine [cytosol]. Pyridoxamine transport via ECF transporter, periplasmatic, no gene assigned.
- Pyridoxine [extracellular space] <-> Pyridoxine [periplasm]. Pyridoxine diffusion extracellular to periplasm, no gene assigned.
- ATP [cytosol] + H2O [cytosol] + Pyridoxine [periplasm] -> ADP [cytosol] + H+ [cytosol] + phosphate [cytosol] + Pyridoxine [cytosol]. Pyridoxine transport via ECF transporter, periplasmatic, no gene assigned.
- Pyridoxal [extracellular space] <-> Pyridoxal [periplasm]. Pyridoxal diffusion extracellular to periplasm, no gene assigned.
- ATP [cytosol] + H2O [cytosol] + Pyridoxal [periplasm] -> ADP [cytosol] + H+ [cytosol] + phosphate [cytosol] + Pyridoxal [cytosol]. Pyridoxal transport via ECF transporter, periplasmatic, no gene assigned.
- Ubiquinone-8 [extracellular space] <-> Ubiquinone-8 [periplasm]. Ubiquinone-8 diffusion extracellular to periplasm, no gene assigned.
- Lactam N-Glucuronide Of R406 [extracellular space] <-> Lactam N-Glucuronide Of R406 [periplasm]. Lactam N-Glucuronide Of R406 diffusion extracellular to periplasm, no gene assigned.
- H+ [periplasm] + Lactam N-Glucuronide Of R406 [periplasm] -> H+ [cytosol] + Lactam N-Glucuronide Of R406 [cytosol]. Glucuronate transport in via proton symport Lactam N-Glucuronide Of R406, periplasmatic, no gene assigned.
- R406 [cytosol] -> R406 [periplasm]. beta-glucuronidase reaction product export R406, periplasmatic, no gene assigned.
- R406 [extracellular space] <-> R406 [periplasm]. R406 diffusion extracellular to periplasm, no gene assigned.
- Glucuronide R529 [extracellular space] <-> Glucuronide R529 [periplasm]. Glucuronide R529 diffusion extracellular to periplasm, no gene assigned.
- H+ [periplasm] + Glucuronide R529 [periplasm] -> H+ [cytosol] + Glucuronide R529 [cytosol]. Glucuronate transport in via proton symport Glucuronide R529, periplasmatic, no gene assigned.
- R529 [cytosol] -> R529 [periplasm]. beta-glucuronidase reaction product export R529, periplasmatic, no gene assigned.
- R529 [extracellular space] <-> R529 [periplasm]. R529 diffusion extracellular to periplasm, no gene assigned.
- R788 (Fostamatinib) [extracellular space] <-> R788 (Fostamatinib) [periplasm]. R788 (Fostamatinib) diffusion extracellular to periplasm, no gene assigned.
- regorafenib-N-ß-glucuronide [extracellular space] <-> regorafenib-N-ß-glucuronide [periplasm]. regorafenib-N-?î?Ö-glucuronide diffusion extracellular to periplasm, no gene assigned.
- H+ [periplasm] + regorafenib-N-ß-glucuronide [periplasm] -> H+ [cytosol] + regorafenib-N-ß-glucuronide [cytosol]. Glucuronate transport in via proton symport regorafenib-glucuronide, periplasmatic, no gene assigned.
- Regorafenib [cytosol] -> Regorafenib [periplasm]. beta-glucuronidase reaction product export regorafenib, periplasmatic, no gene assigned.
- Regorafenib [extracellular space] <-> Regorafenib [periplasm]. Regorafenib diffusion extracellular to periplasm, no gene assigned.
- Repaglinide Acyl-Beta-D-Glucuronide [extracellular space] <-> Repaglinide Acyl-Beta-D-Glucuronide [periplasm]. Repaglinide Acyl-Beta-D-Glucuronide diffusion extracellular to periplasm, no gene assigned.
- H+ [periplasm] + Repaglinide Acyl-Beta-D-Glucuronide [periplasm] -> H+ [cytosol] + Repaglinide Acyl-Beta-D-Glucuronide [cytosol]. Glucuronate transport in via proton symport Repaglinide Acyl-Beta-D-Glucuronide, periplasmatic, no gene assigned.
- Repaglinide [cytosol] -> Repaglinide [periplasm]. beta-glucuronidase reaction product export Repaglinide, periplasmatic, no gene assigned.
- Repaglinide [extracellular space] <-> Repaglinide [periplasm]. Repaglinide diffusion extracellular to periplasm, no gene assigned.
- Riboflavin [extracellular space] <-> Riboflavin [periplasm]. Riboflavin diffusion extracellular to periplasm, no gene assigned.
- H+ [periplasm] + Riboflavin [periplasm] <-> H+ [cytosol] + Riboflavin [cytosol]. riboflavin transport in via proton symport reversible, periplasmatic, no gene assigned.
- D-ribose [extracellular space] <-> D-ribose [periplasm]. D-ribose diffusion extracellular to periplasm, no gene assigned.
- ATP [cytosol] + H2O [cytosol] + D-ribose [periplasm] -> ADP [cytosol] + H+ [cytosol] + phosphate [cytosol] + D-ribose [cytosol]. D-ribose transport via ABC system, periplasmatic (EC 3.6.3.17), no gene assigned.
- ATP [cytosol] + H2O [cytosol] + D-ribose [cytosol] -> ADP [cytosol] + H+ [cytosol] + phosphate [cytosol] + D-ribose [periplasm]. D-ribose transport out via ABC system, periplasmatic, no gene assigned.
- L-Rhamnose [extracellular space] <-> L-Rhamnose [periplasm]. L-Rhamnose diffusion extracellular to periplasm, no gene assigned.
- H+ [periplasm] + L-Rhamnose [periplasm] <-> H+ [cytosol] + L-Rhamnose [cytosol]. L-rhamnose transport via proton symport, periplasmatic, no gene assigned.
- SKF 104557 Carbamyl Glucuronide [extracellular space] <-> SKF 104557 Carbamyl Glucuronide [periplasm]. SKF 104557 Carbamyl Glucuronide diffusion extracellular to periplasm, no gene assigned.
- H+ [periplasm] + SKF 104557 Carbamyl Glucuronide [periplasm] -> H+ [cytosol] + SKF 104557 Carbamyl Glucuronide [cytosol]. Glucuronate transport in via proton symport SKF 104557 Carbamyl Glucuronide, periplasmatic, no gene assigned.
- SKF 104557 (N-Despropyl Ropinirole) [cytosol] -> SKF 104557 (N-Despropyl Ropinirole) [periplasm]. beta-glucuronidase reaction product export SKF 104557  (N-Despropyl Ropinirole), periplasmatic, no gene assigned.
- SKF 104557 (N-Despropyl Ropinirole) [extracellular space] <-> SKF 104557 (N-Despropyl Ropinirole) [periplasm]. SKF 104557  (N-Despropyl Ropinirole) diffusion extracellular to periplasm, no gene assigned.
- SKF 96990 Glucuronide [extracellular space] <-> SKF 96990 Glucuronide [periplasm]. SKF 96990 Glucuronide diffusion extracellular to periplasm, no gene assigned.
- H+ [periplasm] + SKF 96990 Glucuronide [periplasm] -> H+ [cytosol] + SKF 96990 Glucuronide [cytosol]. Glucuronate transport in via proton symport SKF 96990 Glucuronide, periplasmatic, no gene assigned.
- SKF 96990 [cytosol] -> SKF 96990 [periplasm]. beta-glucuronidase reaction product export SKF 96990, periplasmatic, no gene assigned.
- SKF 96990 [extracellular space] <-> SKF 96990 [periplasm]. SKF 96990 diffusion extracellular to periplasm, no gene assigned.
- SKF 89124 Glucuronide [extracellular space] <-> SKF 89124 Glucuronide [periplasm]. SKF 89124 Glucuronide diffusion extracellular to periplasm, no gene assigned.
- H+ [periplasm] + SKF 89124 Glucuronide [periplasm] -> H+ [cytosol] + SKF 89124 Glucuronide [cytosol]. Glucuronate transport in via proton symport SKF 89124 Glucuronide, periplasmatic, no gene assigned.
- Hydroxy Ropinirole [cytosol] -> Hydroxy Ropinirole [periplasm]. beta-glucuronidase reaction product export Hydroxy Ropinirole, periplasmatic, no gene assigned.
- Hydroxy Ropinirole [extracellular space] <-> Hydroxy Ropinirole [periplasm]. Hydroxy Ropinirole diffusion extracellular to periplasm, no gene assigned.
- rosuvastatin-glucuronide [extracellular space] <-> rosuvastatin-glucuronide [periplasm]. rosuvastatin-glucuronide diffusion extracellular to periplasm, no gene assigned.
- H+ [periplasm] + rosuvastatin-glucuronide [periplasm] -> H+ [cytosol] + rosuvastatin-glucuronide [cytosol]. Glucuronate transport in via proton symport rosuvastatin-glucuronide, periplasmatic, no gene assigned.
- rosuvastatin [cytosol] -> rosuvastatin [periplasm]. beta-glucuronidase reaction product export rosuvastatin, periplasmatic, no gene assigned.
- rosuvastatin [extracellular space] <-> rosuvastatin [periplasm]. rosuvastatin diffusion extracellular to periplasm, no gene assigned.
- R-6-Hydroxywarfarin Glucuronate [extracellular space] <-> R-6-Hydroxywarfarin Glucuronate [periplasm]. R-6-Hydroxywarfarin Glucuronate diffusion extracellular to periplasm, no gene assigned.
- R-6-Hydroxywarfarin Glucuronate [periplasm] + H+ [periplasm] -> R-6-Hydroxywarfarin Glucuronate [cytosol] + H+ [cytosol]. Glucuronate transport in via proton symport R-6-Hydroxywarfarin Glucuronate, periplasmatic, no gene assigned.
- R-6-Hydroxywarfarin [cytosol] -> R-6-Hydroxywarfarin [periplasm]. beta-glucuronidase reaction product export R-6-Hydroxywarfarin, periplasmatic, no gene assigned.
- R-6-Hydroxywarfarin [extracellular space] <-> R-6-Hydroxywarfarin [periplasm]. R-6-Hydroxywarfarin diffusion extracellular to periplasm, no gene assigned.
- R-7-Hydroxy Warfarin Glucuronate [extracellular space] <-> R-7-Hydroxy Warfarin Glucuronate [periplasm]. R-7-Hydroxy Warfarin Glucuronate diffusion extracellular to periplasm, no gene assigned.
- R-7-Hydroxy Warfarin Glucuronate [periplasm] + H+ [periplasm] -> R-7-Hydroxy Warfarin Glucuronate [cytosol] + H+ [cytosol]. Glucuronate transport in via proton symport R-7-Hydroxy Warfarin Glucuronate, periplasmatic, no gene assigned.
- R-7-Hydroxywarfarin [cytosol] -> R-7-Hydroxywarfarin [periplasm]. beta-glucuronidase reaction product export R-7-Hydroxywarfarin, periplasmatic, no gene assigned.
- R-7-Hydroxywarfarin [extracellular space] <-> R-7-Hydroxywarfarin [periplasm]. R-7-Hydroxywarfarin diffusion extracellular to periplasm, no gene assigned.
- R-8-Hydroxywarfarin Glucuronate [extracellular space] <-> R-8-Hydroxywarfarin Glucuronate [periplasm]. R-8-Hydroxywarfarin Glucuronate diffusion extracellular to periplasm, no gene assigned.
- R-8-Hydroxywarfarin Glucuronate [periplasm] + H+ [periplasm] -> R-8-Hydroxywarfarin Glucuronate [cytosol] + H+ [cytosol]. Glucuronate transport in via proton symport R-8-Hydroxywarfarin Glucuronate, periplasmatic, no gene assigned.
- R-8-Hydroxywarfarin [cytosol] -> R-8-Hydroxywarfarin [periplasm]. beta-glucuronidase reaction product export R-8-Hydroxywarfarin, periplasmatic, no gene assigned.
- R-8-Hydroxywarfarin [extracellular space] <-> R-8-Hydroxywarfarin [periplasm]. R-8-Hydroxywarfarin diffusion extracellular to periplasm, no gene assigned.
- Salicin [extracellular space] <-> Salicin [periplasm]. Salicin diffusion extracellular to periplasm, no gene assigned.
- Phosphoenolpyruvate [cytosol] + Salicin [periplasm] -> Pyruvate [cytosol] + Salicin 6-phosphate [cytosol]. salicin transport via PEP:Pyr PTS, periplasmatic, no gene assigned.
- D-glucitol [extracellular space] <-> D-glucitol [periplasm]. D-glucitol diffusion extracellular to periplasm, no gene assigned.
- Phosphoenolpyruvate [cytosol] + D-glucitol [periplasm] -> Pyruvate [cytosol] + D-Sorbitol 6-phosphate [cytosol]. D sorbitol transport via PEPPyr PTS, periplasmatic, no gene assigned.
- Sb-611855 (Intermediate Of M3) [cytosol] -> Sb-611855 (Intermediate Of M3) [periplasm]. beta-glucuronidase reaction product export Sb-611855 (Intermediate Of M3), periplasmatic, no gene assigned.
- Sb-611855 (Intermediate Of M3) [extracellular space] <-> Sb-611855 (Intermediate Of M3) [periplasm]. Sb-611855 (Intermediate Of M3) diffusion extracellular to periplasm, no gene assigned.
- Sb_Y (Intermediate Of M4) [cytosol] -> Sb_Y (Intermediate Of M4) [periplasm]. beta-glucuronidase reaction product export Sb_Y (Intermediate Of M4), periplasmatic, no gene assigned.